Pathway: Biosynthesis of secondary metabolites - Lolium perenne (perennial ryegrass) (part 2 of 6)
KEGG pathway lper01110
Organism: Lolium perenne (perennial ryegrass) (Eukaryotes > Plants > Monocots > Grass family)
Genes are placed on KEGG's reference pathway by orthology. The organism may not use every step.

[Phylloquinone biosynthesis, chorismate (+ phytyl-PP) => phylloquinol (module M00932, complete in this genome)]
Step 1: Chorismate <=> Isochorismate (R01717, EC 5.4.4.2). Catalysed by menaquinone-specific isochorismate synthase: 127300809; isochorismate synthase / 2-succinyl-5-enolpyruvyl-6-hydroxy-3-cyclohexene-1-carboxylate synthase / 2-succinyl-6-hydroxy-2,4-cyclohexadiene-1-carboxylate synthase / o-succinylbenzoate synthase: 127326478.
Step 2: Isochorismate <=> 2-Succinyl-5-enolpyruvyl-6-hydroxy-3-cyclohexene-1-carboxylate. Isochorismate + 2-Oxoglutarate <=> 2-Succinyl-5-enolpyruvyl-6-hydroxy-3-cyclohexene-1-carboxylate + CO2 (R08165, EC 2.2.1.9). Catalysed by isochorismate synthase / 2-succinyl-5-enolpyruvyl-6-hydroxy-3-cyclohexene-1-carboxylate synthase / 2-succinyl-6-hydroxy-2,4-cyclohexadiene-1-carboxylate synthase / o-succinylbenzoate synthase: 127326478.
Step 3: 2-Succinyl-5-enolpyruvyl-6-hydroxy-3-cyclohexene-1-carboxylate <=> (1R,6R)-6-Hydroxy-2-succinylcyclohexa-2,4-diene-1-carboxylate. 2-Succinyl-5-enolpyruvyl-6-hydroxy-3-cyclohexene-1-carboxylate <=> (1R,6R)-6-Hydroxy-2-succinylcyclohexa-2,4-diene-1-carboxylate + Pyruvate (R08166, EC 4.2.99.20). Catalysed by isochorismate synthase / 2-succinyl-5-enolpyruvyl-6-hydroxy-3-cyclohexene-1-carboxylate synthase / 2-succinyl-6-hydroxy-2,4-cyclohexadiene-1-carboxylate synthase / o-succinylbenzoate synthase: 127326478.
Step 4: (1R,6R)-6-Hydroxy-2-succinylcyclohexa-2,4-diene-1-carboxylate <=> 2-Succinylbenzoate. 2-Succinylbenzoate + H2O <=> (1R,6R)-6-Hydroxy-2-succinylcyclohexa-2,4-diene-1-carboxylate (R04031, EC 4.2.1.113). Catalysed by isochorismate synthase / 2-succinyl-5-enolpyruvyl-6-hydroxy-3-cyclohexene-1-carboxylate synthase / 2-succinyl-6-hydroxy-2,4-cyclohexadiene-1-carboxylate synthase / o-succinylbenzoate synthase: 127326478.
Step 5: 2-Succinylbenzoate <=> 2-Succinylbenzoyl-CoA. ATP + 2-Succinylbenzoate + CoA <=> AMP + Diphosphate + 2-Succinylbenzoyl-CoA (R04030, EC 6.2.1.26). Catalysed by o-succinylbenzoate---CoA ligase: 127314431.
Step 6: 2-Succinylbenzoyl-CoA <=> 1,4-Dihydroxy-2-naphthoyl-CoA. 2-Succinylbenzoyl-CoA <=> 1,4-Dihydroxy-2-naphthoyl-CoA + H2O (R07263, EC 4.1.3.36). Catalysed by naphthoate synthase: 127343204.
Step 7: 1,4-Dihydroxy-2-naphthoyl-CoA <=> 1,4-Dihydroxy-2-naphthoate. 1,4-Dihydroxy-2-naphthoyl-CoA + H2O <=> 1,4-Dihydroxy-2-naphthoate + CoA (R07262, EC 3.1.2.28). Catalysed by 1,4-dihydroxy-2-naphthoyl-CoA hydrolase: 127293382, 127308396, 127346814.
Step 8: 1,4-Dihydroxy-2-naphthoate => 2-Carboxy-1,4-naphthoquinone. Reaction R12254. No gene is listed for this step.
Step 9: 2-Carboxy-1,4-naphthoquinone + Phytyl diphosphate <=> 2-Phytyl-1,4-naphthoquinone. Phytyl diphosphate + 2-Carboxy-1,4-naphthoquinone <=> 2-Phytyl-1,4-naphthoquinone + Diphosphate + CO2 (R12255, EC 2.5.1.130). Catalysed by 2-carboxy-1,4-naphthoquinone phytyltransferase: 127297051.
Step 10: 2-Phytyl-1,4-naphthoquinone <=> Demethylphylloquinol. 2-Phytyl-1,4-naphthoquinone + NADPH + H+ <=> Demethylphylloquinol + NADP+ (R11061, EC 1.6.5.12). Catalysed by demethylphylloquinone reductase: 127317730.
Step 11: Demethylphylloquinol <=> Phylloquinol. Demethylphylloquinol + S-Adenosyl-L-methionine <=> Phylloquinol + S-Adenosyl-L-homocysteine (R04994, EC 2.1.1.329). Catalysed by demethylphylloquinol methyltransferase: 127335522.

[Riboflavin biosynthesis, plants and bacteria, GTP => riboflavin/FMN/FAD (module M00125, complete in this genome)]
Step 1: GTP <=> 2,5-Diamino-6-(5-phospho-D-ribosylamino)pyrimidin-4(3H)-one. GTP + 4 H2O <=> Formate + 2,5-Diamino-6-(5-phospho-D-ribosylamino)pyrimidin-4(3H)-one + 2 Orthophosphate (R00425, EC 3.5.4.25). Catalysed by 3,4-dihydroxy 2-butanone 4-phosphate synthase / GTP cyclohydrolase II: 127321774, 127323914, 127334402.
Step 2: 2,5-Diamino-6-(5-phospho-D-ribosylamino)pyrimidin-4(3H)-one <=> 5-Amino-6-(5'-phosphoribosylamino)uracil. 2,5-Diamino-6-(5-phospho-D-ribosylamino)pyrimidin-4(3H)-one + H2O <=> 5-Amino-6-(5'-phosphoribosylamino)uracil + Ammonia (R03459, EC 3.5.4.26). Catalysed by diaminohydroxyphosphoribosylaminopyrimidine deaminase / 5-amino-6-(5-phosphoribosylamino)uracil reductase: 127297366, 127305345.
Step 3: 5-Amino-6-(5'-phosphoribosylamino)uracil <=> 5-Amino-6-(5'-phospho-D-ribitylamino)uracil. 5-Amino-6-(5'-phospho-D-ribitylamino)uracil + NADP+ <=> 5-Amino-6-(5'-phosphoribosylamino)uracil + NADPH + H+ (R03458, EC 1.1.1.193). Catalysed by diaminohydroxyphosphoribosylaminopyrimidine deaminase / 5-amino-6-(5-phosphoribosylamino)uracil reductase: 127297366, 127305345.
Step 4: 5-Amino-6-(5'-phospho-D-ribitylamino)uracil <=> 5-Amino-6-(1-D-ribitylamino)uracil. 5-Amino-6-(5'-phospho-D-ribitylamino)uracil + H2O <=> 5-Amino-6-(1-D-ribitylamino)uracil + Orthophosphate (R07280, EC 3.1.3.104). Catalysed by FMN hydrolase / 5-amino-6-(5-phospho-D-ribitylamino)uracil phosphatase: 127293918; 5-amino-6-(5-phospho-D-ribitylamino)uracil phosphatase: 127294656, 127303075, 127335989.
Step 5: New starting compound: D-Ribulose 5-phosphate <=> L-3,4-Dihydroxybutan-2-one 4-phosphate. D-Ribulose 5-phosphate <=> L-3,4-Dihydroxybutan-2-one 4-phosphate + Formate (R07281, EC 4.1.99.12). Catalysed by 3,4-dihydroxy 2-butanone 4-phosphate synthase / GTP cyclohydrolase II: 127321774, 127323914, 127334402.
Step 6: 5-Amino-6-(1-D-ribitylamino)uracil + L-3,4-Dihydroxybutan-2-one 4-phosphate <=> 6,7-Dimethyl-8-(D-ribityl)lumazine. 5-Amino-6-(1-D-ribitylamino)uracil + L-3,4-Dihydroxybutan-2-one 4-phosphate <=> 6,7-Dimethyl-8-(D-ribityl)lumazine + 2 H2O + Orthophosphate (R04457, EC 2.5.1.78). Catalysed by 6,7-dimethyl-8-ribityllumazine synthase: 127335405.
Step 7: 6,7-Dimethyl-8-(D-ribityl)lumazine <=> Riboflavin. 2 6,7-Dimethyl-8-(D-ribityl)lumazine <=> Riboflavin + 5-Amino-6-(1-D-ribitylamino)uracil (R00066, EC 2.5.1.9). Catalysed by riboflavin synthase: 127299373.
Step 8: Riboflavin <=> FMN. ATP + Riboflavin <=> ADP + FMN (R00549, EC 2.7.1.26). Catalysed by riboflavin kinase / FMN hydrolase: 127299520, 127333758, 127343944.
Step 9: FMN <=> FAD. ATP + FMN <=> Diphosphate + FAD (R00161, EC 2.7.7.2). Catalysed by FAD synthetase: 127301156.

[C5 isoprenoid biosynthesis, non-mevalonate pathway (module M00096, complete in this genome)]
Step 1: D-Glyceraldehyde 3-phosphate + Pyruvate <=> 1-Deoxy-D-xylulose 5-phosphate. Pyruvate + D-Glyceraldehyde 3-phosphate <=> 1-Deoxy-D-xylulose 5-phosphate + CO2 (R05636, EC 2.2.1.7). Catalysed by 1-deoxy-D-xylulose-5-phosphate synthase: 127314340, 127322076.
Step 2: 1-Deoxy-D-xylulose 5-phosphate <=> 2-C-Methyl-D-erythritol 4-phosphate. 2-C-Methyl-D-erythritol 4-phosphate + NADP+ <=> 1-Deoxy-D-xylulose 5-phosphate + NADPH + H+ (R05688, EC 1.1.1.267). Catalysed by 1-deoxy-D-xylulose-5-phosphate reductoisomerase: 127341400.
Step 3: 2-C-Methyl-D-erythritol 4-phosphate <=> 4-(Cytidine 5'-diphospho)-2-C-methyl-D-erythritol. 2-C-Methyl-D-erythritol 4-phosphate + CTP <=> 4-(Cytidine 5'-diphospho)-2-C-methyl-D-erythritol + Diphosphate (R05633, EC 2.7.7.60). Catalysed by 2-C-methyl-D-erythritol 4-phosphate cytidylyltransferase: 127345139.
Step 4: 4-(Cytidine 5'-diphospho)-2-C-methyl-D-erythritol <=> 2-Phospho-4-(cytidine 5'-diphospho)-2-C-methyl-D-erythritol. 4-(Cytidine 5'-diphospho)-2-C-methyl-D-erythritol + ATP <=> 2-Phospho-4-(cytidine 5'-diphospho)-2-C-methyl-D-erythritol + ADP (R05634, EC 2.7.1.148). Catalysed by 4-diphosphocytidyl-2-C-methyl-D-erythritol kinase: 127344149.
Step 5: 2-Phospho-4-(cytidine 5'-diphospho)-2-C-methyl-D-erythritol <=> 2-C-Methyl-D-erythritol 2,4-cyclodiphosphate. 2-Phospho-4-(cytidine 5'-diphospho)-2-C-methyl-D-erythritol <=> 2-C-Methyl-D-erythritol 2,4-cyclodiphosphate + CMP (R05637, EC 4.6.1.12). Catalysed by 2-C-methyl-D-erythritol 2,4-cyclodiphosphate synthase: 127306669.
Step 6: 2-C-Methyl-D-erythritol 2,4-cyclodiphosphate <=> 1-Hydroxy-2-methyl-2-butenyl 4-diphosphate. 2-C-Methyl-D-erythritol 2,4-cyclodiphosphate + 2 Reduced ferredoxin <=> 1-Hydroxy-2-methyl-2-butenyl 4-diphosphate + H2O + 2 Oxidized ferredoxin (R08689, EC 1.17.7.1). Catalysed by (E)-4-hydroxy-3-methylbut-2-enyl-diphosphate synthase: 127307247. Alternatively: 1-Hydroxy-2-methyl-2-butenyl 4-diphosphate + H2O + Oxidized flavodoxin <=> 2-C-Methyl-D-erythritol 2,4-cyclodiphosphate + Reduced flavodoxin (R10859, EC 1.17.7.3). Catalysed by (E)-4-hydroxy-3-methylbut-2-enyl-diphosphate synthase: 127307247.
Step 7: 1-Hydroxy-2-methyl-2-butenyl 4-diphosphate <=> Isopentenyl diphosphate. 1-Hydroxy-2-methyl-2-butenyl 4-diphosphate + 2 Reduced ferredoxin + 2 H+ <=> Isopentenyl diphosphate + 2 Oxidized ferredoxin + H2O (R05884, EC 1.17.7.4). Catalysed by 4-hydroxy-3-methylbut-2-en-1-yl diphosphate reductase: 127293008.
Step 8: Isopentenyl diphosphate <=> Dimethylallyl diphosphate (R01123, EC 5.3.3.2). Catalysed by isopentenyl-diphosphate Delta-isomerase: 127313841, 127333198.

[Mugineic acid biosynthesis, methionine => 3-epihydroxymugineic acid (module M00953, complete in this genome)]
Step 1: L-Methionine <=> S-Adenosyl-L-methionine. Orthophosphate + Diphosphate + S-Adenosyl-L-methionine <=> ATP + L-Methionine + H2O (R00177, EC 2.5.1.6). Catalysed by S-adenosylmethionine synthetase: 127327031, 127327149, 127342606.
Step 2: S-Adenosyl-L-methionine <=> Nicotianamine. 3 S-Adenosyl-L-methionine <=> 3 5'-Methylthioadenosine + Nicotianamine (R00075, EC 2.5.1.43). Catalysed by nicotianamine synthase: 127295613, 127305698, 127327535, 127331413, 127331752, 127334576, 127336359, 127345328.
Step 3: Nicotianamine <=> 3''-Deamino-3''-oxonicotianamine. Nicotianamine + 2-Oxoglutarate <=> 3''-Deamino-3''-oxonicotianamine + L-Glutamate (R07277, EC 2.6.1.80). Catalysed by nicotianamine aminotransferase: 127318045, 127334708.
Step 4: 3''-Deamino-3''-oxonicotianamine <=> 2'-Deoxymugineic acid. 2'-Deoxymugineic acid + NAD+ <=> 3''-Deamino-3''-oxonicotianamine + NADH + H+ (R07141, EC 1.1.1.285). Catalysed by 3''-deamino-3''-oxonicotianamine reductase: 127296250, 127299378, 127335025, 127335026, 127335027, 127335029, 127335030, 127335034. Alternatively: 2'-Deoxymugineic acid + NADP+ <=> 3''-Deamino-3''-oxonicotianamine + NADPH + H+ (R07142, EC 1.1.1.285). Catalysed by 3''-deamino-3''-oxonicotianamine reductase: 127296250, 127299378, 127335025, 127335026, 127335027, 127335029, 127335030, 127335034.
Step 5: 2'-Deoxymugineic acid <=> Mugineic acid. 2'-Deoxymugineic acid + 2-Oxoglutarate + Oxygen <=> Mugineic acid + Succinate + CO2 (R07185, EC 1.14.11.24). Catalysed by 2'-deoxymugineic-acid 2'-dioxygenase / mugineic-acid 3-dioxygenase: 127299933, 127299938, 127308855, 127308856, 127308858, 127308864, 127310667, 127310671, 127318031, 127323414, 127323422.
Step 6: Mugineic acid <=> 3-Epihydroxymugineic acid. Mugineic acid + 2-Oxoglutarate + Oxygen <=> 3-Epihydroxymugineic acid + Succinate + CO2 (R07186, EC 1.14.11.25). Catalysed by 2'-deoxymugineic-acid 2'-dioxygenase / mugineic-acid 3-dioxygenase: 127299933, 127299938, 127308855, 127308856, 127308858, 127308864, 127310667, 127310671, 127318031, 127323414, 127323422.
Step 7: From the product of step 4: 2'-Deoxymugineic acid <=> 3-Epihydroxy-2'-deoxymugineic acid. 2'-Deoxymugineic acid + 2-Oxoglutarate + Oxygen <=> 3-Epihydroxy-2'-deoxymugineic acid + Succinate + CO2 (R07187, EC 1.14.11.25). Catalysed by 2'-deoxymugineic-acid 2'-dioxygenase / mugineic-acid 3-dioxygenase: 127299933, 127299938, 127308855, 127308856, 127308858, 127308864, 127310667, 127310671, 127318031, 127323414, 127323422.
Step 8: 3-Epihydroxy-2'-deoxymugineic acid <=> 3-Epihydroxymugineic acid. 3-Epihydroxy-2'-deoxymugineic acid + 2-Oxoglutarate + Oxygen <=> 3-Epihydroxymugineic acid + Succinate + CO2 (R12826, EC 1.14.11.24). Catalysed by 2'-deoxymugineic-acid 2'-dioxygenase / mugineic-acid 3-dioxygenase: 127299933, 127299938, 127308855, 127308856, 127308858, 127308864, 127310667, 127310671, 127318031, 127323414, 127323422.

[Lysine biosynthesis, DAP aminotransferase pathway, aspartate => lysine (module M00527, complete in this genome)]
Step 1: L-Aspartate <=> 4-Phospho-L-aspartate. ATP + L-Aspartate <=> ADP + 4-Phospho-L-aspartate (R00480, EC 2.7.2.4). Catalysed by aspartate kinase: 127291770, 127291776, 127345479; bifunctional aspartokinase / homoserine dehydrogenase 1: 127300585.
Step 2: 4-Phospho-L-aspartate <=> L-Aspartate 4-semialdehyde. L-Aspartate 4-semialdehyde + Orthophosphate + NADP+ <=> 4-Phospho-L-aspartate + NADPH + H+ (R02291, EC 1.2.1.11). Catalysed by aspartate-semialdehyde dehydrogenase: 127292734.
Step 3: L-Aspartate 4-semialdehyde <=> (2S,4S)-4-Hydroxy-2,3,4,5-tetrahydrodipicolinate. L-Aspartate 4-semialdehyde + Pyruvate <=> (2S,4S)-4-Hydroxy-2,3,4,5-tetrahydrodipicolinate + H2O (R10147, EC 4.3.3.7). Catalysed by 4-hydroxy-tetrahydrodipicolinate synthase: 127333809, 127336427.
Step 4: (2S,4S)-4-Hydroxy-2,3,4,5-tetrahydrodipicolinate <=> 2,3,4,5-Tetrahydrodipicolinate. 2,3,4,5-Tetrahydrodipicolinate + NAD+ + H2O <=> (2S,4S)-4-Hydroxy-2,3,4,5-tetrahydrodipicolinate + NADH + H+ (R04198, EC 1.17.1.8). Catalysed by 4-hydroxy-tetrahydrodipicolinate reductase: 127296386, 127344966. Alternatively: 2,3,4,5-Tetrahydrodipicolinate + NADP+ + H2O <=> (2S,4S)-4-Hydroxy-2,3,4,5-tetrahydrodipicolinate + NADPH + H+ (R04199, EC 1.17.1.8). Catalysed by 4-hydroxy-tetrahydrodipicolinate reductase: 127296386, 127344966.
Step 5: 2,3,4,5-Tetrahydrodipicolinate <=> LL-2,6-Diaminoheptanedioate. LL-2,6-Diaminoheptanedioate + 2-Oxoglutarate <=> 2,3,4,5-Tetrahydrodipicolinate + L-Glutamate + H2O (R07613, EC 2.6.1.83). Catalysed by LL-diaminopimelate aminotransferase: 127295732, 127297093.
Step 6: LL-2,6-Diaminoheptanedioate <=> meso-2,6-Diaminoheptanedioate (R02735, EC 5.1.1.7). Catalysed by diaminopimelate epimerase: 127299212.
Step 7: meso-2,6-Diaminoheptanedioate <=> L-Lysine. meso-2,6-Diaminoheptanedioate <=> L-Lysine + CO2 (R00451, EC 4.1.1.20). Catalysed by diaminopimelate decarboxylase: 127301309.

[Ascorbate biosynthesis, plants, fructose-6P => ascorbate (module M00114, complete in this genome)]
Step 1: D-Fructose 6-phosphate <=> D-Mannose 6-phosphate. D-Mannose 6-phosphate <=> D-Fructose 6-phosphate (R00772, EC 5.3.1.8). Catalysed by mannose-6-phosphate isomerase: 127295258, 127313470, 127340959.
Step 2: D-Mannose 6-phosphate <=> D-Mannose 1-phosphate (R01818, EC 5.4.2.8). Catalysed by phosphomannomutase: 127337091.
Step 3: D-Mannose 1-phosphate <=> GDP-mannose. GTP + D-Mannose 1-phosphate <=> Diphosphate + GDP-mannose (R00885, EC 2.7.7.13). Catalysed by mannose-1-phosphate guanylyltransferase: 127296053, 127296572, 127344462.
Step 4: GDP-mannose <=> GDP-L-galactose (R00889, EC 5.1.3.18). Catalysed by GDP-D-mannose 3', 5'-epimerase: 127295215, 127319608.
Step 5: GDP-L-galactose <=> beta-L-Galactose 1-phosphate. GDP-L-galactose + D-Mannose 1-phosphate <=> beta-L-Galactose 1-phosphate + GDP-mannose (R07678, EC 2.7.7.69). Catalysed by GDP-L-galactose phosphorylase: 127294111, 127298659, 127299618, 127344999.
Step 6: beta-L-Galactose 1-phosphate <=> L-Galactose. beta-L-Galactose 1-phosphate + H2O <=> L-Galactose + Orthophosphate (R07674, EC 3.1.3.93). Catalysed by inositol-phosphate phosphatase / L-galactose 1-phosphate phosphatase: 127323229; inositol-phosphate phosphatase / L-galactose 1-phosphate phosphatase / histidinol-phosphatase: 127342405.
Step 7: L-Galactose <=> L-Galactono-1,4-lactone. L-Galactose + NAD+ <=> L-Galactono-1,4-lactone + NADH + H+ (R07675, EC 1.1.1.316). Catalysed by L-galactose dehydrogenase: 127300691.
Step 8: L-Galactono-1,4-lactone <=> Ascorbate. L-Galactono-1,4-lactone + 2 Ferricytochrome c <=> Ascorbate + 2 Ferrocytochrome c + 2 H+ (R00640, EC 1.3.2.3). Catalysed by L-galactono-1,4-lactone dehydrogenase: 127321787.

[Gibberellin A12 biosynthesis, plants, GAPP => GA12 (module M00927, complete in this genome)]
Step 1: Geranylgeranyl diphosphate <=> ent-Copalyl diphosphate (R02068, EC 5.5.1.13). Catalysed by ent-copalyl diphosphate synthase: 127294967, 127294979.
Step 2: ent-Copalyl diphosphate <=> ent-Kaurene. ent-Copalyl diphosphate <=> ent-Kaurene + Diphosphate (R05092, EC 4.2.3.19). Catalysed by ent-kaurene synthase: 127296660, 127330960, 127332585, 127336225, 127336228, 127336230, 127341094, 139830085.
Step 3: ent-Kaurene <=> Kaur-16-en-18-ol. ent-Kaurene + [Reduced NADPH---hemoprotein reductase] + Oxygen <=> Kaur-16-en-18-ol + [Oxidized NADPH---hemoprotein reductase] + H2O (R06291, EC 1.14.14.86). Catalysed by ent-kaurene oxidase: 127313238, 127313239, 127313240, 127330690.
Step 4: Kaur-16-en-18-ol <=> Kaur-16-en-18-al. Kaur-16-en-18-ol + [Reduced NADPH---hemoprotein reductase] + Oxygen <=> Kaur-16-en-18-al + [Oxidized NADPH---hemoprotein reductase] + 2 H2O (R06292, EC 1.14.14.86). Catalysed by ent-kaurene oxidase: 127313238, 127313239, 127313240, 127330690.
Step 5: Kaur-16-en-18-al <=> Kaur-16-en-18-oic acid. Kaur-16-en-18-al + [Reduced NADPH---hemoprotein reductase] + Oxygen <=> Kaur-16-en-18-oic acid + [Oxidized NADPH---hemoprotein reductase] + H2O (R06293, EC 1.14.14.86). Catalysed by ent-kaurene oxidase: 127313238, 127313239, 127313240, 127330690.
Step 6: Kaur-16-en-18-oic acid <=> ent-7alpha-Hydroxykaur-16-en-19-oic acid. Kaur-16-en-18-oic acid + [Reduced NADPH---hemoprotein reductase] + Oxygen <=> ent-7alpha-Hydroxykaur-16-en-19-oic acid + [Oxidized NADPH---hemoprotein reductase] + H2O (R06294, EC 1.14.14.107). Catalysed by ent-kaurenoic acid monooxygenase: 127311641.
Step 7: ent-7alpha-Hydroxykaur-16-en-19-oic acid <=> Gibberellin A12 aldehyde. ent-7alpha-Hydroxykaur-16-en-19-oic acid + [Reduced NADPH---hemoprotein reductase] + Oxygen <=> Gibberellin A12 aldehyde + [Oxidized NADPH---hemoprotein reductase] + 2 H2O (R06295, EC 1.14.14.107). Catalysed by ent-kaurenoic acid monooxygenase: 127311641.
Step 8: Gibberellin A12 aldehyde <=> Gibberellin A12. Gibberellin A12 aldehyde + [Reduced NADPH---hemoprotein reductase] + Oxygen <=> Gibberellin A12 + [Oxidized NADPH---hemoprotein reductase] + H2O (R06297, EC 1.14.14.107). Catalysed by ent-kaurenoic acid monooxygenase: 127311641.

[Gibberellin A4/A1 biosynthesis, plants, GA12/GA53 => GA4/GA1 (module M00928, complete in this genome)]
Step 1: Gibberellin A12 <=> Gibberellin A15 open lactone. Gibberellin A12 + 2-Oxoglutarate + Oxygen <=> Gibberellin A15 open lactone + Succinate + CO2 (R06322, EC 1.14.11.12). Catalysed by gibberellin-44 dioxygenase: 127313187, 127345175, 127349387.
Step 2: Gibberellin A15 open lactone <=> Gibberellin A24. Gibberellin A15 open lactone + 2-Oxoglutarate + Oxygen <=> Gibberellin A24 + Succinate + CO2 + H2O (R06323, EC 1.14.11.12). Catalysed by gibberellin-44 dioxygenase: 127313187, 127345175, 127349387.
Step 3: Gibberellin A24 <=> Gibberellin A9. Gibberellin A24 <=> Gibberellin A9 + CO2 (R06326, EC 1.14.11.12). Catalysed by gibberellin-44 dioxygenase: 127313187, 127345175, 127349387.
Step 4: Gibberellin A9 <=> Gibberellin A4. Gibberellin A9 + 2-Oxoglutarate + Oxygen <=> Gibberellin A4 + Succinate + CO2 (R06336, EC 1.14.11.15). Catalysed by gibberellin 3beta-dioxygenase: 127307489, 127330851, 127330852, 127341712, 139835862.
Step 5: New starting compound: Gibberellin A53 <=> Gibberellin A44 diacid. Gibberellin A53 + 2-Oxoglutarate + Oxygen <=> Gibberellin A44 diacid + Succinate + CO2 (R05097, EC 1.14.11.12). Catalysed by gibberellin-44 dioxygenase: 127313187, 127345175, 127349387.
Step 6: Gibberellin A44 diacid <=> Gibberellin A19. Gibberellin A44 diacid + 2-Oxoglutarate + Oxygen <=> Gibberellin A19 + Succinate + CO2 + H2O (R03806, EC 1.14.11.12). Catalysed by gibberellin-44 dioxygenase: 127313187, 127345175, 127349387.
Step 7: Gibberellin A19 <=> Gibberellin A20. Gibberellin A19 + 2 2-Oxoglutarate + 2 Oxygen <=> Gibberellin A20 + 3 CO2 + 2 Succinate + H2O (R03807, EC 1.14.11.12). Catalysed by gibberellin-44 dioxygenase: 127313187, 127345175, 127349387.
Step 8: Gibberellin A20 <=> Gibberellin A1. Gibberellin A20 + 2-Oxoglutarate + Oxygen <=> Gibberellin A1 + Succinate + CO2 (R03009, EC 1.14.11.15). Catalysed by gibberellin 3beta-dioxygenase: 127307489, 127330851, 127330852, 127341712, 139835862.

[Shikimate pathway, phosphoenolpyruvate + erythrose-4P => chorismate (module M00022, complete in this genome)]
Step 1: Phosphoenolpyruvate + D-Erythrose 4-phosphate <=> 2-Dehydro-3-deoxy-D-arabino-heptonate 7-phosphate. Phosphoenolpyruvate + D-Erythrose 4-phosphate + H2O <=> 2-Dehydro-3-deoxy-D-arabino-heptonate 7-phosphate + Orthophosphate (R01826, EC 2.5.1.54). Catalysed by 3-deoxy-7-phosphoheptulonate synthase: 127323860, 127332356, 127332596.
Step 2: 2-Dehydro-3-deoxy-D-arabino-heptonate 7-phosphate <=> 3-Dehydroquinate. 2-Dehydro-3-deoxy-D-arabino-heptonate 7-phosphate <=> 3-Dehydroquinate + Orthophosphate (R03083, EC 4.2.3.4). Catalysed by 3-dehydroquinate synthase: 127302709.
Step 3: 3-Dehydroquinate <=> 3-Dehydroshikimate. 3-Dehydroquinate <=> 3-Dehydroshikimate + H2O (R03084, EC 4.2.1.10). Catalysed by 3-dehydroquinate dehydratase / shikimate dehydrogenase: 127299400, 127323529.
Step 4: 3-Dehydroshikimate <=> Shikimate. Shikimate + NADP+ <=> 3-Dehydroshikimate + NADPH + H+ (R02413, EC 1.1.1.25). Catalysed by 3-dehydroquinate dehydratase / shikimate dehydrogenase: 127299400, 127323529.
Step 5: Shikimate <=> Shikimate 3-phosphate. ATP + Shikimate <=> ADP + Shikimate 3-phosphate (R02412, EC 2.7.1.71). Catalysed by shikimate kinase: 127306136, 127317591, 127336964.
Step 6: Shikimate 3-phosphate <=> 5-O-(1-Carboxyvinyl)-3-phosphoshikimate. Phosphoenolpyruvate + Shikimate 3-phosphate <=> Orthophosphate + 5-O-(1-Carboxyvinyl)-3-phosphoshikimate (R03460, EC 2.5.1.19). Catalysed by 3-phosphoshikimate 1-carboxyvinyltransferase: 127311434, 127318330, 127329646, 127331718.
Step 7: 5-O-(1-Carboxyvinyl)-3-phosphoshikimate <=> Chorismate. 5-O-(1-Carboxyvinyl)-3-phosphoshikimate <=> Chorismate + Orthophosphate (R01714, EC 4.2.3.5). Catalysed by chorismate synthase: 127296198, 127296202.

[C5 isoprenoid biosynthesis, mevalonate pathway (module M00095, complete in this genome)]
Step 1: Acetyl-CoA <=> Acetoacetyl-CoA. 2 Acetyl-CoA <=> CoA + Acetoacetyl-CoA (R00238, EC 2.3.1.16, 2.3.1.9). Catalysed by acetyl-CoA C-acetyltransferase: 127300405, 127330993, 127340724; acetyl-CoA acyltransferase 1: 127299276, 127305339.
Step 2: Acetoacetyl-CoA + Acetyl-CoA <=> (S)-3-Hydroxy-3-methylglutaryl-CoA. (S)-3-Hydroxy-3-methylglutaryl-CoA + CoA <=> Acetyl-CoA + H2O + Acetoacetyl-CoA (R01978, EC 2.3.3.10). Catalysed by hydroxymethylglutaryl-CoA synthase: 127297350, 127316456.
Step 3: (S)-3-Hydroxy-3-methylglutaryl-CoA <=> (R)-Mevalonate. (R)-Mevalonate + CoA + 2 NADP+ <=> (S)-3-Hydroxy-3-methylglutaryl-CoA + 2 NADPH + 2 H+ (R02082, EC 1.1.1.34). Catalysed by hydroxymethylglutaryl-CoA reductase (NADPH): 127302135, 127306435, 127316790.
Step 4: (R)-Mevalonate <=> (R)-5-Phosphomevalonate. ATP + (R)-Mevalonate <=> ADP + (R)-5-Phosphomevalonate (R02245, EC 2.7.1.36). Catalysed by mevalonate kinase: 127345892.
Step 5: (R)-5-Phosphomevalonate <=> (R)-5-Diphosphomevalonate. ATP + (R)-5-Phosphomevalonate <=> ADP + (R)-5-Diphosphomevalonate (R03245, EC 2.7.4.2). Catalysed by phosphomevalonate kinase: 127296212.
Step 6: (R)-5-Diphosphomevalonate <=> Isopentenyl diphosphate. ATP + (R)-5-Diphosphomevalonate <=> ADP + Orthophosphate + Isopentenyl diphosphate + CO2 (R01121, EC 4.1.1.33). Catalysed by diphosphomevalonate decarboxylase: 127346064.
Step 7: Isopentenyl diphosphate <=> Dimethylallyl diphosphate. Reaction R01123 (127313841, 127333198), as in step 8 of module M00096.

[Tryptophan biosynthesis, chorismate => tryptophan (module M00023, complete in this genome)]
Step 1: Chorismate <=> Anthranilate. Chorismate + Ammonia <=> Anthranilate + Pyruvate + H2O (R00985, EC 4.1.3.27). Catalysed by anthranilate synthase component I: 127292035, 127296128, 127346655; anthranilate synthase component II: 127335151. Alternatively: Chorismate + L-Glutamine <=> Anthranilate + Pyruvate + L-Glutamate (R00986, EC 4.1.3.27). Catalysed by anthranilate synthase component I: 127292035, 127296128, 127346655; anthranilate synthase component II: 127335151.
Step 2: Anthranilate <=> N-(5-Phospho-D-ribosyl)anthranilate. N-(5-Phospho-D-ribosyl)anthranilate + Diphosphate <=> Anthranilate + 5-Phospho-alpha-D-ribose 1-diphosphate (R01073, EC 2.4.2.18). Catalysed by anthranilate phosphoribosyltransferase: 127297269.
Step 3: N-(5-Phospho-D-ribosyl)anthranilate <=> 1-(2-Carboxyphenylamino)-1-deoxy-D-ribulose 5-phosphate (R03509, EC 5.3.1.24). Catalysed by phosphoribosylanthranilate isomerase: 127313902, 127344929.
Step 4: 1-(2-Carboxyphenylamino)-1-deoxy-D-ribulose 5-phosphate <=> Indoleglycerol phosphate. 1-(2-Carboxyphenylamino)-1-deoxy-D-ribulose 5-phosphate <=> Indoleglycerol phosphate + CO2 + H2O (R03508, EC 4.1.1.48). Catalysed by indole-3-glycerol phosphate synthase: 127300406, 127323605, 127323614, 127335192.
Step 5: Indoleglycerol phosphate <=> L-Tryptophan. L-Serine + Indoleglycerol phosphate <=> L-Tryptophan + D-Glyceraldehyde 3-phosphate + H2O (R02722, EC 4.2.1.20). Catalysed by tryptophan synthase alpha chain: 127292391, 127322081; tryptophan synthase beta chain: 127314449; tryptophan synthase beta chain: 127312742.

[Glyoxylate cycle (module M00012, complete in this genome)]
Step 1: Acetyl-CoA + Oxaloacetate <=> Citrate. Citrate + CoA <=> Acetyl-CoA + H2O + Oxaloacetate (R00351, EC 2.3.3.1). Catalysed by citrate synthase: 127307561, 127320773.
Step 2: Citrate <=> cis-Aconitate. Citrate <=> cis-Aconitate + H2O (R01325, EC 4.2.1.3). Catalysed by aconitate hydratase: 127314620, 127325714.
Step 3: cis-Aconitate <=> Isocitrate. Isocitrate <=> cis-Aconitate + H2O (R01900, EC 4.2.1.3). Catalysed by aconitate hydratase: 127314620, 127325714.
Step 4: Isocitrate <=> Glyoxylate. Isocitrate <=> Succinate + Glyoxylate (R00479, EC 4.1.3.1). Catalysed by isocitrate/methylisocitrate lyase: 127333272.
Step 5: Acetyl-CoA + Glyoxylate <=> (S)-Malate. (S)-Malate + CoA <=> Acetyl-CoA + H2O + Glyoxylate (R00472, EC 2.3.3.9). Catalysed by malate synthase: 127335328.
Step 6: (S)-Malate <=> Oxaloacetate. (S)-Malate + NAD+ <=> Oxaloacetate + NADH + H+ (R00342, EC 1.1.1.37). Catalysed by malate dehydrogenase: 127300519, 127335844; malate dehydrogenase: 127292626, 127301695, 127326333, 127327740, 127343139.

[Threonine biosynthesis, aspartate => homoserine => threonine (module M00018, complete in this genome)]
Step 1: L-Aspartate <=> 4-Phospho-L-aspartate. Reaction R00480 (127291770, 127291776, 127345479, 127300585), as in step 1 of module M00527.
Step 2: 4-Phospho-L-aspartate <=> L-Aspartate 4-semialdehyde. Reaction R02291 (127292734), as in step 2 of module M00527.
Step 3: L-Aspartate 4-semialdehyde <=> L-Homoserine. L-Homoserine + NAD+ <=> L-Aspartate 4-semialdehyde + NADH + H+ (R01773, EC 1.1.1.3). Catalysed by bifunctional aspartokinase / homoserine dehydrogenase 1: 127300585. Alternatively: L-Homoserine + NADP+ <=> L-Aspartate 4-semialdehyde + NADPH + H+ (R01775, EC 1.1.1.3). Catalysed by bifunctional aspartokinase / homoserine dehydrogenase 1: 127300585.
Step 4: L-Homoserine <=> O-Phospho-L-homoserine. ATP + L-Homoserine <=> ADP + O-Phospho-L-homoserine (R01771, EC 2.7.1.39). Catalysed by homoserine kinase: 127302415, 127331850.
Step 5: O-Phospho-L-homoserine <=> L-Threonine. O-Phospho-L-homoserine + H2O <=> L-Threonine + Orthophosphate (R01466, EC 4.2.3.1). Catalysed by threonine synthase: 127327438, 127343444.

[Flavanone biosynthesis, phenylalanine => naringenin (module M00137, complete in this genome)]
Step 1: L-Phenylalanine <=> trans-Cinnamate. Reaction R00697 (127307029, 127326489, 127335611, 127335613, 127335616, 127343773, 127343774, 127343775, 127344933, 127344934, 127344936, 139829733, 139829915, 139829917, 139832800, 127300268, 127307030), as in step 1 of module M00039.
Step 2: trans-Cinnamate <=> 4-Coumarate. Reaction R02253 (127308266, 127333043, 127341127, 127344797), as in step 2 of module M00039.
Step 3: 4-Coumarate <=> p-Coumaroyl-CoA. Reaction R01616 (127293894, 127293896, 127296751, 127306572, 127308048, 127311750, 127312277, 127318566, 127324191, 127329547, 127336710, 127336717, 127344997), as in step 4 of module M00039.
Step 4: p-Coumaroyl-CoA <=> Naringenin chalcone. p-Coumaroyl-CoA + 3 Malonyl-CoA <=> Naringenin chalcone + 4 CoA + 3 CO2 (R01613, EC 2.3.1.74). Catalysed by chalcone synthase: 127292658, 127292660, 127292662, 127292664, 127294961.
Step 5: Naringenin chalcone <=> Naringenin. Naringenin <=> Naringenin chalcone (R02446, EC 5.5.1.6). Catalysed by chalcone isomerase: 127292143, 127300065.

[Cyanogenic glycoside biosynthesis, tyrosine => dhurrin (module M00369, complete in this genome)]
Step 1: L-Tyrosine <=> N-Hydroxy-L-tyrosine. L-Tyrosine + Oxygen + [Reduced NADPH---hemoprotein reductase] <=> N-Hydroxy-L-tyrosine + [Oxidized NADPH---hemoprotein reductase] + H2O (R00730, EC 1.14.14.36). Catalysed by tyrosine N-monooxygenase: 127306207, 127309770, 127338618, 127338620, 127344010, 127344055, 127344577.
Step 2: N-Hydroxy-L-tyrosine <=> N,N-Dihydroxy-L-tyrosine. N-Hydroxy-L-tyrosine + Oxygen + [Reduced NADPH---hemoprotein reductase] <=> N,N-Dihydroxy-L-tyrosine + [Oxidized NADPH---hemoprotein reductase] + H2O (R04460, EC 1.14.14.36). Catalysed by tyrosine N-monooxygenase: 127306207, 127309770, 127338618, 127338620, 127344010, 127344055, 127344577.
Step 3: N,N-Dihydroxy-L-tyrosine <=> (E)-4-Hydroxyphenylacetaldoxime. N,N-Dihydroxy-L-tyrosine <=> (E)-4-Hydroxyphenylacetaldehyde oxime + CO2 + H2O (R07190, EC 1.14.14.36). Catalysed by tyrosine N-monooxygenase: 127306207, 127309770, 127338618, 127338620, 127344010, 127344055, 127344577.
Step 4: (E)-4-Hydroxyphenylacetaldoxime <=> (S)-4-Hydroxymandelonitrile. (E)-4-Hydroxyphenylacetaldehyde oxime + [Reduced NADPH---hemoprotein reductase] + Oxygen <=> (S)-4-Hydroxymandelonitrile + [Oxidized NADPH---hemoprotein reductase] + 2 H2O (R05728, EC 1.14.14.37). Catalysed by 4-hydroxyphenylacetaldehyde oxime monooxygenase: 127340064, 127344001, 127344576.
Step 5: (S)-4-Hydroxymandelonitrile <=> Dhurrin. UDP-glucose + (S)-4-Hydroxymandelonitrile <=> UDP + Dhurrin (R04296, EC 2.4.1.85). Catalysed by cyanohydrin beta-glucosyltransferase: 127293136.

[Abscisic acid biosynthesis, plants, 9'-cis-neoxanthin/9-cis-violaxanthin => abscisic acid (module M00372, complete in this genome)]
Step 1: 9'-cis-Neoxanthin <=> Xanthoxin. 9'-cis-Neoxanthin + Oxygen <=> Xanthoxin + C25-Allenic-apo-aldehyde (R06952, EC 1.13.11.51). Catalysed by 9-cis-epoxycarotenoid dioxygenase: 127293692, 127298549, 127306520, 127333810.
Step 2: New starting compound: 9-cis-Violaxanthin <=> Xanthoxin. 9-cis-Violaxanthin + Oxygen <=> Xanthoxin + C25-Epoxy-apo-aldehyde (R06953, EC 1.13.11.51). Catalysed by 9-cis-epoxycarotenoid dioxygenase: 127293692, 127298549, 127306520, 127333810.
Step 3: Xanthoxin <=> Abscisic aldehyde. Xanthoxin + NAD+ <=> Abscisic aldehyde + NADH + H+ (R06954, EC 1.1.1.288). Catalysed by xanthoxin dehydrogenase: 127292200.
Step 4: Abscisic aldehyde <=> Abscisate. Abscisic aldehyde + H2O + Oxygen <=> Abscisate + Hydrogen peroxide (R06957, EC 1.2.3.14). Catalysed by abscisic-aldehyde oxidase: 127299131, 127333881.

[Leucine biosynthesis, 2-oxoisovalerate => 2-oxoisocaproate (module M00432, complete in this genome)]
Step 1: 3-Methyl-2-oxobutanoic acid + Acetyl-CoA <=> alpha-Isopropylmalate. alpha-Isopropylmalate + CoA <=> Acetyl-CoA + 3-Methyl-2-oxobutanoic acid + H2O (R01213, EC 2.3.3.13). Catalysed by 2-isopropylmalate synthase: 127302660.
Step 2: alpha-Isopropylmalate <=> (2R,3S)-3-Isopropylmalate. alpha-Isopropylmalate <=> 2-Isopropylmaleate + H2O (R03968, EC 4.2.1.33). Catalysed by 3-isopropylmalate/(R)-2-methylmalate dehydratase large subunit: 127308619; 3-isopropylmalate/(R)-2-methylmalate dehydratase small subunit: 127306823. Then: (2R,3S)-3-Isopropylmalate <=> 2-Isopropylmaleate + H2O (R04001, EC 4.2.1.33). Catalysed by 3-isopropylmalate/(R)-2-methylmalate dehydratase large subunit: 127308619; 3-isopropylmalate/(R)-2-methylmalate dehydratase small subunit: 127306823.
Step 3: (2R,3S)-3-Isopropylmalate => 4-Methyl-2-oxopentanoate. (2R,3S)-3-Isopropylmalate + NAD+ <=> (2S)-2-Isopropyl-3-oxosuccinate + NADH + H+ (R04426, EC 1.1.1.85). Catalysed by 3-isopropylmalate dehydrogenase: 127336645, 127340696. Then: 4-Methyl-2-oxopentanoate + CO2 <=> (2S)-2-Isopropyl-3-oxosuccinate (R01652). Non-enzymatic.

[Melatonin biosynthesis, plants, tryptophan => serotonin => melatonin (module M00936, complete in this genome)]
Step 1: L-Tryptophan <=> Tryptamine. L-Tryptophan <=> Tryptamine + CO2 (R00685, EC 4.1.1.105, 4.1.1.28). Catalysed by aromatic-L-amino-acid/L-tryptophan decarboxylase: 127307779, 127314475, 127314479, 127314480, 127314481, 127320993, 127333114, 127333506.
Step 2: Tryptamine <=> Serotonin. Tryptamine + [Reduced NADPH---hemoprotein reductase] + Oxygen <=> Serotonin + [Oxidized NADPH---hemoprotein reductase] + H2O (R12659, EC 1.14.14.186). Catalysed by tryptamine 5-hydroxylase: 127298490.
